De Novo Triacylglycerol Biosynthesis TG(i-24:0/12:0/a-15:0) (SMP0042493, PW043397)

Organism: Homo sapiens
Category: Metabolic

Summary
A triglyceride (TG, triacylglycerol, TAG, or triacylglyceride) is an ester derived from glycerol and three fatty acids. Triglycerides are the main constituents of body fat in humans and other animals, as well as vegetable fat. They are also present in the blood to enable the bidirectional transference of adipose fat and blood glucose from the liver, and are a major component of human skin oils. (Wikipedia) De novo biosynthesis of triglycerides is also known as the phosphatidic acid pathway, and it is mainly associated with the liver and adipose tissue. All membrane-localized enzymes are coloured dark green in the image. First, dihydroxyacetone phosphate (or glycerone phosphate) from glycolysis is used by the cytosolic enzyme glycerol-3-phosphate dehydrogenase [NAD(+)] to synthesize sn-glycerol 3-phosphate. Second, the mitochondrial outer membrane enzyme glycerol-3-phosphate acyltransferase esterifies an acyl-group to the sn-1 position of sn-glycerol 3-phosphate to form 1-acyl-sn-glycerol 3-phosphate (lysophosphatidic acid or LPA). The next three steps are localized to the endoplasmic reticulum membrane. The enzyme 1-acyl-sn-glycerol-3-phosphate acyltransferase converts LPA into phosphatidic acid (1,2-diacyl-sn-glycerol 3-phosphate) by esterifying an acyl-group to the sn-2 position of the glycerol backbone. Next, magnesium-dependent phosphatidate phosphatase catalyzes the conversion of phosphatidic acid into diacylglycerol. Last, the enzyme diacylglycerol O-acyltransferase synthesizes triacylglycerol from diacylglycerol and a fatty acyl-CoA.

Proteins
Glycerol-3-phosphate acyltransferase 1, mitochondrial (GPAM, Q9HCL2); Glycerol-3-phosphate dehydrogenase [NAD(+)], cytoplasmic (GPD1, P21695); 1-acyl-sn-glycerol-3-phosphate acyltransferase alpha (AGPAT1, Q99943); Diacylglycerol O-acyltransferase 1 (DGAT1, O75907); Phosphatidate phosphatase LPIN1 (LPIN1, Q14693)

Metabolites
Anteisopentadecanoyl-CoA; Coenzyme A; DG(i-24:0/12:0/0:0); Dihydroxyacetone phosphate; Glycerol 3-phosphate; Hydrogen Ion; Isotetracosanoyl-CoA; LPA(i-24:0/0:0); Lauroyl-CoA; NAD; NADH; PA(i-24:0/12:0); Phosphate; TG(i-24:0/12:0/a-15:0); Water

Reactions
1. NADH + Dihydroxyacetone phosphate + Hydrogen Ion => NAD + Glycerol 3-phosphate; catalysed by Glycerol-3-phosphate dehydrogenase [NAD(+)], cytoplasmic (GPD1)
2. Isotetracosanoyl-CoA + Glycerol 3-phosphate => Coenzyme A + LPA(i-24:0/0:0); catalysed by Glycerol-3-phosphate acyltransferase 1, mitochondrial (GPAM)
3. Lauroyl-CoA + LPA(i-24:0/0:0) => Coenzyme A + PA(i-24:0/12:0); catalysed by 1-acyl-sn-glycerol-3-phosphate acyltransferase alpha (AGPAT1)
4. Water + PA(i-24:0/12:0) => DG(i-24:0/12:0/0:0) + Phosphate; catalysed by Phosphatidate phosphatase LPIN1 (LPIN1)
5. Anteisopentadecanoyl-CoA + DG(i-24:0/12:0/0:0) => Coenzyme A + TG(i-24:0/12:0/a-15:0); catalysed by Diacylglycerol O-acyltransferase 1 (DGAT1)

Linked pathways
Glycolysis via Dihydroxyacetone phosphate

References
PMID 18238778, PMID 21873652, PMID 16214399, PMID 8944226, PMID 24549054, PMID 7772607, PMID 14702039, PMID 17974005